One subsystem of blankName (saracardoso/Metabolic_Models), a genome-scale metabolic model of Homo sapiens: 21 reactions and 39 genes.

reaction | equation | compartment | EC | gene rule | PMID
MAR00001 | chylomicron => chylomicron remnant + 77243 TAG-chylomicron pool | extracellular | 3.1.1.34, 3.1.1.23 | MGLL or ABHD12 or SDC1 or HSPG2 or ABHD6 or LPL or GPIHBP1 | 3942763, 1279089, 5057882, 8728311, 16200213 Closed in the default model.
MAR00002 | H2O + TAG-chylomicron pool => 1,2-diacylglycerol-chylomicron pool + fatty acid-chylomicron pool | extracellular | 3.1.1.34 | LPL | - Closed in the default model.
MAR00003 | 1,2-diacylglycerol-chylomicron pool + H2O => 1-acylglycerol-chylomicron pool + fatty acid-chylomicron pool | extracellular | 3.1.1.3 | PNPLA4 or LIPE or PNPLA3 or LIPG or AADAC or DAGLA or DAGLB or LIPC or CEL or PNLIP or PNPLA2 or LIPF or PNLIPRP1 or PNLIPRP3 or PNLIPRP2 | 11040182, 1379598, 11812220, 15224187 Closed in the default model.
MAR00005 | 1-acylglycerol-chylomicron pool + H2O => glycerol + fatty acid-chylomicron pool | cytosol | 3.1.1.23 | MGLL or ABHD12 or ABHD6 | 2318975, 15272052, 8526865, 889853, 9341166 Closed in the default model.
MAR00449 | FAD + sn-glycerol-3-phosphate => DHAP + FADH2 | mitochondria | 1.1.5.3 | GPD2 | 7821823, 8687421, 8163052
MAR00668 | 1,2-diacylglycerol-LD-PI pool + H2O => 1-acylglycerol-LD-PI pool + H+ + fatty acid pool | cytosol | 3.1.1.3 | PNPLA4 or LIPE or PNPLA3 or LIPG or AADAC or DAGLA or DAGLB or LIPC or CEL or PNLIP or PNPLA2 or LIPF or PNLIPRP1 or PNLIPRP3 or PNLIPRP2 | 11812220, 15224187
MAR00683 | 1-acylglycerol-LD-PI pool + H2O => glycerol + H+ + fatty acid pool | cytosol | 3.1.1.23 | MGLL or ABHD12 or ABHD6 | 15272052, 8526865, 889853, 9341166
MAR00669 | 1,2-diacylglycerol-LD-PC pool + H2O => 1-acylglycerol-LD-PC pool + H+ + fatty acid pool | cytosol | 3.1.1.3 | PNPLA4 or LIPE or PNPLA3 or LIPG or AADAC or DAGLA or DAGLB or LIPC or CEL or PNLIP or PNPLA2 or LIPF or PNLIPRP1 or PNLIPRP3 or PNLIPRP2 | 11812220, 15224187 Closed in the default model.
MAR00680 | 1-acylglycerol-LD-PC pool + H2O => glycerol + H+ + fatty acid pool | cytosol | 3.1.1.23 | MGLL or ABHD12 or ABHD6 | 15272052, 8526865, 889853, 9341166 Closed in the default model.
MAR00670 | 1,2-diacylglycerol-LD-PE pool + H2O => 1-acylglycerol-LD-PE pool + H+ + fatty acid pool | cytosol | 3.1.1.3 | PNPLA4 or LIPE or PNPLA3 or LIPG or AADAC or DAGLA or DAGLB or LIPC or CEL or PNLIP or PNPLA2 or LIPF or PNLIPRP1 or PNLIPRP3 or PNLIPRP2 | 11812220, 15224187 Closed in the default model.
MAR00681 | 1-acylglycerol-LD-PE pool + H2O => glycerol + H+ + fatty acid pool | cytosol | 3.1.1.23 | MGLL or ABHD12 or ABHD6 | 15272052, 8526865, 889853, 9341166 Closed in the default model.
MAR00671 | 1,2-diacylglycerol-LD-PS pool + H2O => 1-acylglycerol-LD-PS pool + H+ + fatty acid pool | cytosol | 3.1.1.3 | PNPLA4 or LIPE or PNPLA3 or LIPG or AADAC or DAGLA or DAGLB or LIPC or CEL or PNLIP or PNPLA2 or LIPF or PNLIPRP1 or PNLIPRP3 or PNLIPRP2 | 11812220, 15224187 Closed in the default model.
MAR00682 | 1-acylglycerol-LD-PS pool + H2O => glycerol + H+ + fatty acid pool | cytosol | 3.1.1.23 | MGLL or ABHD12 or ABHD6 | 15272052, 8526865, 889853, 9341166 Closed in the default model.
MAR00672 | 1,2-diacylglycerol-LD-SM pool + H2O => 1-acylglycerol-LD-SM pool + H+ + fatty acid pool | cytosol | 3.1.1.3 | PNPLA4 or LIPE or PNPLA3 or LIPG or AADAC or DAGLA or DAGLB or LIPC or CEL or PNLIP or PNPLA2 or LIPF or PNLIPRP1 or PNLIPRP3 or PNLIPRP2 | 11812220, 15224187 Closed in the default model.
MAR00684 | 1-acylglycerol-LD-SM pool + H2O => glycerol + H+ + fatty acid pool | cytosol | 3.1.1.23 | MGLL or ABHD12 or ABHD6 | 15272052, 8526865, 889853, 9341166 Closed in the default model.
MAR07588 | DHAP + acyl-CoA pool => acylglycerone-phosphate + CoA | cytosol | 2.3.1.42 | GNPAT | - Closed in the default model.
MAR00604 | 1,2-diacylglycerol-LD-TAG pool + ATP => ADP + H+ + phosphatidate-LD-TAG pool | cytosol | 2.7.1.107 | DGKG or DGKA or DGKD or DGKH or DGKB or DGKQ or DGKZ or DGKE or DGKI or DGKK | - Closed in the default model.
MAR00605 | 1,2-diacylglycerol-LD-TAG pool + acyl-CoA pool => CoA + TAG-LD pool | cytosol | 2.3.1.20, 2.3.1.22 | DGAT2 or MOGAT3 or MOGAT1 or MOGAT2 or DGAT1 | 9789033 Closed in the default model.
MAR00665 | H2O + TAG-LD pool => 1,2-diacylglycerol-LD-TAG pool + H+ + fatty acid pool | cytosol | 3.1.1.3 | PNPLA4 or LIPE or PNPLA3 or LIPG or AADAC or DAGLA or DAGLB or LIPC or CEL or PNLIP or PNPLA2 or LIPF or PNLIPRP1 or PNLIPRP3 or PNLIPRP2 | 11812220, 15224187 Closed in the default model.
MAR00667 | 1,2-diacylglycerol-LD-TAG pool + H2O => 1-acylglycerol-LD-TG1 pool + H+ + fatty acid pool | cytosol | 3.1.1.3 | PNPLA4 or LIPE or PNPLA3 or LIPG or AADAC or DAGLA or DAGLB or LIPC or CEL or PNLIP or PNPLA2 or LIPF or PNLIPRP1 or PNLIPRP3 or PNLIPRP2 | 11812220, 15224187 Closed in the default model.
MAR00679 | 1-acylglycerol-LD-TG1 pool + H2O => glycerol + H+ + fatty acid pool | cytosol | 3.1.1.23 | MGLL or ABHD12 or ABHD6 | 15272052, 8526865, 889853, 9341166 Closed in the default model.

Subsystem: Acylglycerides metabolism